One subsystem of Path2Models BMID000000140406, a genome-scale metabolic model of Micavibrio aeruginosavorus (strain ARL-13): 6 reactions and 11 genes.
The model assigns no subsystems; reactions are grouped by the KEGG pathway of their KEGG reaction, so a group may be only a fragment of its pathway. Arrows are two-way because the pipeline did not curate directions.

1. L-Glutamate:ammonia ligase (ADP-forming), EC 6.3.1.2
   H(+) + L-glutamine zwitterion + ADP + phosphate ⇌ NH4(+) + ATP + L-glutamate  (intracellular)
   Genes: MICA_1387 or MetaCyc_GJBW_1386_MONOMER

2. L-glutamate:NAD+ oxidoreductase (deaminating), EC 1.4.1.2, 1.4.1.3, 1.4.1.4
   H2O + NAD(+) + L-glutamate ⇌ H(+) + NADH(2-) + NH4(+) + 2-oxoglutarate  (intracellular)
   Genes: MICA_264 or MICA_1608 or MICA_1604 or MetaCyc_GJBW_264_MONOMER

3. L-Glutamate:NADP+ oxidoreductase (deaminating), EC 1.4.1.13, 1.4.1.2, 1.4.1.3, 1.4.1.4
   H2O + NADP(+) + L-glutamate ⇌ H(+) + NH4(+) + 2-oxoglutarate + NADPH  (intracellular)
   Genes: MICA_1608 or MICA_1604 or MICA_264 or MetaCyc_GJBW_1607_MONOMER

4. L-glutamate:NAD+ oxidoreductase (transaminating), EC 1.4.1.14
   H(+) + NADH(2-) + 2-oxoglutarate + L-glutamine zwitterion ⇌ NAD(+) + 2 L-glutamate  (intracellular)
   Genes: MICA_1604 or MICA_1608 or MICA_264 or MICA_1008 or MICA_1023

5. L-Glutamate:NADP+ oxidoreductase (transaminating), EC 1.4.1.13
   H(+) + 2-oxoglutarate + L-glutamine zwitterion + NADPH ⇌ NADP(+) + 2 L-glutamate  (intracellular)
   Genes: MICA_1604 or MICA_1608 or MICA_264 or MICA_1008 or MICA_1023

6. carbonate hydro-lyase (carbon-dioxide-forming), EC 1.6.5.4, 4.2.1.1
   H(+) + bicarbonate ⇌ CO(2) + H2O  (intracellular)
   Genes: MICA_89 or MetaCyc_GJBW_89_MONOMER

Subsystem: Nitrogen metabolism